Biosynthesis of secondary metabolites - Sphingomonas bisphenolicum (part 3 of 3)
KEGG pathway sbin01110
Organism: Sphingomonas bisphenolicum (Prokaryotes > Bacteria > Alphaproteobacteria > Sphingomonas)
The steps and any description are KEGG's general ones. This genome's genes are matched to them by orthology.

Further reactions
- L-Glutamate 5-semialdehyde <=> L-Glutamyl 5-phosphate. L-Glutamate 5-semialdehyde + Orthophosphate + NADP+ <=> L-Glutamyl 5-phosphate + NADPH + H+ (R03313, EC 1.2.1.41). Catalysed by glutamate-5-semialdehyde dehydrogenase: proA (SBA_ch1_09110).
- N-Acetyl-L-glutamate 5-semialdehyde <=> N-Acetyl-L-glutamate 5-phosphate. N-Acetyl-L-glutamate 5-semialdehyde + Orthophosphate + NADP+ <=> N-Acetyl-L-glutamate 5-phosphate + NADPH + H+ (R03443, EC 1.2.1.38). Catalysed by N-acetyl-gamma-glutamyl-phosphate reductase: argC (SBA_ch1_20760).
- L-Ornithine <=> Putrescine. L-Ornithine <=> Putrescine + CO2 (R00670, EC 4.1.1.17). Catalysed by ornithine decarboxylase: SBA_ch1_25020.
- S-Adenosylmethioninamine + Putrescine <=> Spermidine. S-Adenosylmethioninamine + Putrescine <=> 5'-Methylthioadenosine + Spermidine (R01920, EC 2.5.1.16). Catalysed by spermidine synthase: SBA_pBAR3_0550.
- sn-Glycerol 3-phosphate <=> Glycerone phosphate. sn-Glycerol 3-phosphate + NAD+ <=> Glycerone phosphate + NADH + H+ (R00842, EC 1.1.1.94). Catalysed by glycerol-3-phosphate dehydrogenase (NAD(P)+): gpsA (SBA_ch1_07030).
- sn-Glycerol 3-phosphate <=> Glycerone phosphate. sn-Glycerol 3-phosphate + NADP+ <=> Glycerone phosphate + NADPH + H+ (R00844, EC 1.1.1.94). Catalysed by glycerol-3-phosphate dehydrogenase (NAD(P)+): gpsA.
- sn-Glycerol 3-phosphate <=> Glycerone phosphate. sn-Glycerol 3-phosphate + FAD <=> Glycerone phosphate + FADH2 (R00848, EC 1.1.5.3). Catalysed by glycerol-3-phosphate dehydrogenase: glpD (SBA_ch1_03090).
- sn-Glycerol 3-phosphate <=> 1-Acyl-sn-glycerol 3-phosphate. Acyl phosphate + sn-Glycerol 3-phosphate <=> 1-Acyl-sn-glycerol 3-phosphate + Orthophosphate (R12241, EC 2.3.1.275). Catalysed by acyl phosphate:glycerol-3-phosphate acyltransferase: plsY (SBA_ch1_24910).
- D-Ribulose 5-phosphate <=> D-Xylulose 5-phosphate (R01529, EC 5.1.3.1). Catalysed by ribulose-phosphate 3-epimerase: SBA_ch1_07220.
- 2-Polyprenyl-6-methoxyphenol <=> 2-Polyprenyl-6-methoxy-1,4-benzoquinone. 2-Polyprenyl-6-methoxyphenol + Oxygen <=> 2-Polyprenyl-6-methoxy-1,4-benzoquinone + H2O (R08773, EC 1.14.13.-). Catalysed by 2-octaprenyl-6-methoxyphenol hydroxylase: SBA_ch1_09010.
- 2-Polyprenyl-6-methoxy-1,4-benzoquinone <=> 2-Polyprenyl-3-methyl-6-methoxy-1,4-benzoquinone. 2-Polyprenyl-6-methoxy-1,4-benzoquinone + S-Adenosyl-L-methionine <=> 2-Polyprenyl-3-methyl-6-methoxy-1,4-benzoquinone + S-Adenosyl-L-homocysteine (R08774). Catalysed by demethylmenaquinone methyltransferase / 2-methoxy-6-polyprenyl-1,4-benzoquinol methylase: ubiE.
- 2-Polyprenyl-3-methyl-6-methoxy-1,4-benzoquinone <=> 2-Polyprenyl-3-methyl-5-hydroxy-6-methoxy-1,4-benzoquinone. 2-Polyprenyl-3-methyl-6-methoxy-1,4-benzoquinone + Reduced acceptor + Oxygen <=> 2-Polyprenyl-3-methyl-5-hydroxy-6-methoxy-1,4-benzoquinone + Acceptor + H2O (R08775, EC 1.14.13.-). Catalysed by 3-demethoxyubiquinol 3-hydroxylase: coq7.
- D-Fructose 1,6-bisphosphate <=> Glycerone phosphate + D-Glyceraldehyde 3-phosphate (R01068, EC 4.1.2.13). Catalysed by fructose-bisphosphate aldolase, class I: SBA_ch1_22670.
- D-Glyceraldehyde 3-phosphate <=> Glycerone phosphate (R01015, EC 5.3.1.1). Catalysed by triosephosphate isomerase (TIM): tpiA (SBA_ch1_17490).
- D-Glyceraldehyde 3-phosphate <=> 3-Phospho-D-glyceroyl phosphate. D-Glyceraldehyde 3-phosphate + Orthophosphate + NAD+ <=> 3-Phospho-D-glyceroyl phosphate + NADH + H+ (R01061, EC 1.2.1.12). Catalysed by glyceraldehyde 3-phosphate dehydrogenase (phosphorylating): gap (SBA_ch1_22640).
- D-Glyceraldehyde 3-phosphate + D-Fructose 6-phosphate <=> D-Erythrose 4-phosphate + D-Xylulose 5-phosphate. D-Fructose 6-phosphate + D-Glyceraldehyde 3-phosphate <=> D-Erythrose 4-phosphate + D-Xylulose 5-phosphate (R01067, EC 2.2.1.1). Catalysed by transketolase: SBA_ch1_22630.
- D-Glyceraldehyde 3-phosphate + Sedoheptulose 7-phosphate <=> D-Xylulose 5-phosphate + D-Ribose 5-phosphate. Sedoheptulose 7-phosphate + D-Glyceraldehyde 3-phosphate <=> D-Ribose 5-phosphate + D-Xylulose 5-phosphate (R01641, EC 2.2.1.1). Catalysed by transketolase: SBA_ch1_22630.
- D-Ribose 5-phosphate <=> 5-Phospho-alpha-D-ribose 1-diphosphate. ATP + D-Ribose 5-phosphate <=> AMP + 5-Phospho-alpha-D-ribose 1-diphosphate (R01049, EC 2.7.6.1). Catalysed by ribose-phosphate pyrophosphokinase: prs (SBA_ch1_06960).
- D-Ribose 5-phosphate <=> D-Ribulose 5-phosphate (R01056, EC 5.3.1.6). Catalysed by ribose 5-phosphate isomerase B: SBA_ch1_29590.
- D-Glyceraldehyde 3-phosphate + Sedoheptulose 7-phosphate <=> D-Erythrose 4-phosphate + D-Fructose 6-phosphate. Sedoheptulose 7-phosphate + D-Glyceraldehyde 3-phosphate <=> D-Erythrose 4-phosphate + D-Fructose 6-phosphate (R08575, EC 2.2.1.2). Catalysed by transaldolase: tal (SBA_ch1_15940).
- D-Fructose 6-phosphate <=> D-Fructose 1,6-bisphosphate. D-Fructose 1,6-bisphosphate + H2O <=> D-Fructose 6-phosphate + Orthophosphate (R00762, EC 3.1.3.11). Catalysed by fructose-1,6-bisphosphatase I: fbp (SBA_ch1_12610); fructose-1,6-bisphosphatase II / sedoheptulose-1,7-bisphosphatase: glpX (SBA_ch1_03050).
- 2-Oxoadipate <=> Glutaryl-CoA. 2-Oxoadipate + CoA + NAD+ <=> Glutaryl-CoA + CO2 + NADH + H+ (R01933, EC 1.2.1.-). Catalysed by dihydrolipoyl dehydrogenase: SBA_ch1_26220, SBA_ch1_33690; 2-oxoglutarate dehydrogenase E2 component (dihydrolipoamide succinyltransferase): sucB.
- Indole <=> L-Tryptophan. L-Serine + Indole <=> L-Tryptophan + H2O (R00674, EC 4.2.1.20). Catalysed by tryptophan synthase alpha chain: trpA; tryptophan synthase beta chain: trpB.
- Shikimate <=> 3-Dehydroshikimate. Shikimate + PQQ <=> 3-Dehydroshikimate + PQQH2 (R02415, EC 1.1.5.8). Catalysed by quinate dehydrogenase (quinone): gcd-1_1 (SBA_ch1_21670), gcd-1_2 (SBA_ch1_21730).
- Agmatine <=> N-Carbamoylputrescine. Agmatine + H2O <=> N-Carbamoylputrescine + Ammonia (R01416, EC 3.5.3.12). Catalysed by agmatine deiminase: SBA_ch1_29670.
- Agmatine <=> N1-[(S)-3-amino-3-carboxypropyl]agmatine. N1-[(S)-3-amino-3-carboxypropyl]agmatine + NADP+ + H2O <=> Agmatine + L-Aspartate 4-semialdehyde + NADPH + H+ (R13291, EC 1.5.1.55). Catalysed by carboxyaminopropylagmatine dehydrogenase: lys1 (SBA_ch1_25000).
- N1-[(S)-3-amino-3-carboxypropyl]agmatine <=> N1-(3-Aminopropyl)agmatine. N1-[(S)-3-amino-3-carboxypropyl]agmatine <=> N1-(3-Aminopropyl)agmatine + CO2 (R13284, EC 4.1.1.127). Catalysed by carboxyaminopropylagmatine decarboxylase: nspC (SBA_ch1_25010).
- Propanoyl-CoA <=> (S)-Methylmalonyl-CoA. ATP + Propanoyl-CoA + HCO3- <=> ADP + Orthophosphate + (S)-Methylmalonyl-CoA (R01859, EC 6.4.1.3). Catalysed by propionyl-CoA carboxylase alpha subunit: pccA (SBA_ch1_24700); propionyl-CoA carboxylase beta subunit: SBA_ch1_24750.
- Prephenate <=> 3-(4-Hydroxyphenyl)pyruvate. Prephenate + NAD+ <=> 3-(4-Hydroxyphenyl)pyruvate + CO2 + NADH + H+ (R01728, EC 1.3.1.12). Catalysed by cyclohexadieny/prephenate dehydrogenase: SBA_ch1_08680.
- Isocitrate <=> Oxalosuccinate. Isocitrate + NADP+ <=> Oxalosuccinate + NADPH + H+ (R01899, EC 1.1.1.42). Catalysed by isocitrate dehydrogenase: SBA_ch1_17030.
- Oxalosuccinate <=> 2-Oxoglutarate. Oxalosuccinate <=> 2-Oxoglutarate + CO2 (R00268, EC 1.1.1.42). Catalysed by isocitrate dehydrogenase: SBA_ch1_17030.
- (S)-Malate <=> Fumarate. (S)-Malate <=> Fumarate + H2O (R01082, EC 4.2.1.2). Catalysed by fumarate hydratase, class I: SBA_ch1_07790; fumarate hydratase, class II: fumC (SBA_ch1_11030).
- D-Glucose 1-phosphate <=> alpha-D-Glucose 6-phosphate (R00959, EC 5.4.2.2). Catalysed by phosphoglucomutase: SBA_ch1_25500.
- alpha-D-Glucose 6-phosphate <=> beta-D-Glucose 6-phosphate (R02739, EC 5.3.1.9). Catalysed by glucose-6-phosphate isomerase: SBA_ch1_24830.
- beta-D-Glucose 6-phosphate <=> D-Glucono-1,5-lactone 6-phosphate. beta-D-Glucose 6-phosphate + NADP+ <=> D-Glucono-1,5-lactone 6-phosphate + NADPH + H+ (R02736, EC 1.1.1.363, 1.1.1.49). Catalysed by glucose-6-phosphate 1-dehydrogenase: zwf (SBA_ch1_33260).
- D-Glucono-1,5-lactone 6-phosphate <=> 6-Phospho-D-gluconate. D-Glucono-1,5-lactone 6-phosphate + H2O <=> 6-Phospho-D-gluconate (R02035, EC 3.1.1.31). Catalysed by 6-phosphogluconolactonase: pgl (SBA_ch1_33180).
- beta-D-Glucose 6-phosphate <=> D-Glucono-1,5-lactone 6-phosphate. beta-D-Glucose 6-phosphate + NAD+ <=> D-Glucono-1,5-lactone 6-phosphate + NADH + H+ (R10907, EC 1.1.1.363). Catalysed by glucose-6-phosphate 1-dehydrogenase: zwf.
- alpha-D-Glucose 6-phosphate <=> beta-D-Fructose 6-phosphate (R02740, EC 5.3.1.9). Catalysed by glucose-6-phosphate isomerase: SBA_ch1_24830.
- alpha-D-Glucose 6-phosphate <=> D-Fructose 6-phosphate (R13199, EC 5.3.1.9). Catalysed by glucose-6-phosphate isomerase: SBA_ch1_24830.
- D-Glucose 1-phosphate <=> D-Glucose 6-phosphate (R08639, EC 5.4.2.2). Catalysed by phosphoglucomutase: SBA_ch1_25500.
- D-Glucose 6-phosphate <=> D-Glucose. ATP + D-Glucose <=> ADP + D-Glucose 6-phosphate (R00299, EC 2.7.1.2). Catalysed by glucokinase: glk (SBA_ch1_33280).
- D-Glucono-1,5-lactone <=> D-Gluconic acid. D-Glucono-1,5-lactone + H2O <=> D-Gluconic acid (R01519, EC 3.1.1.17). Catalysed by gluconolactonase: SBA_ch2_0090, SBA_ch2_7910.
- D-Gluconic acid <=> 6-Phospho-D-gluconate. ATP + D-Gluconic acid <=> ADP + 6-Phospho-D-gluconate (R01737, EC 2.7.1.12). Catalysed by gluconokinase: SBA_ch1_02220, SBA_ch2_7960.
- D-Glucose <=> D-Glucono-1,5-lactone. D-Glucose + Ubiquinone <=> D-Glucono-1,5-lactone + Ubiquinol (R06620, EC 1.1.5.2). Catalysed by quinoprotein glucose dehydrogenase: gcd (SBA_ch1_11270), gcd_1 (SBA_ch2_0660), gcd_2 (SBA_ch2_7800).
- D-Glucose 6-phosphate <=> D-Fructose 6-phosphate (R00771, EC 5.3.1.9). Catalysed by glucose-6-phosphate isomerase: SBA_ch1_24830.
- 1D-myo-Inositol 3-phosphate <=> myo-Inositol. 1D-myo-Inositol 3-phosphate + H2O <=> myo-Inositol + Orthophosphate (R01187, EC 3.1.3.25). Catalysed by myo-inositol-1(or 4)-monophosphatase: SBA_ch1_08180, SBA_ch1_22730.
- Starch <=> D-Glucose 1-phosphate. Starch + Orthophosphate <=> Amylose + D-Glucose 1-phosphate (R02111, EC 2.4.1.1). Catalysed by glycogen phosphorylase: glgP (SBA_ch1_29750).
- alpha,alpha-Trehalose <=> D-Glucose. alpha,alpha-Trehalose + H2O <=> 2 D-Glucose (R00010, EC 3.2.1.28). Catalysed by alpha,alpha-trehalase: treA (SBA_ch1_12880).
- L-Homoserine <=> O-Succinyl-L-homoserine. Succinyl-CoA + L-Homoserine <=> CoA + O-Succinyl-L-homoserine (R01777, EC 2.3.1.46). Catalysed by homoserine O-acetyltransferase/O-succinyltransferase: metX (SBA_ch1_08710).
- Succinate <=> Succinyl-CoA. ATP + Succinate + CoA <=> ADP + Orthophosphate + Succinyl-CoA (R00405, EC 6.2.1.5). Catalysed by succinyl-CoA synthetase alpha subunit: sucD (SBA_ch1_33720); succinyl-CoA synthetase beta subunit: sucC (SBA_ch1_34040).
- Succinate <=> Fumarate. Quinone + Succinate <=> Hydroquinone + Fumarate (R02164, EC 1.3.5.1). Catalysed by succinate dehydrogenase flavoprotein subunit: sdhA (SBA_ch1_13670); succinate dehydrogenase iron-sulfur subunit: sdhB (SBA_ch1_33760); succinate dehydrogenase cytochrome b subunit: sdhC (SBA_ch1_13650); succinate dehydrogenase membrane anchor subunit: SBA_ch1_13660.
- L-Threonine <=> Glycine. L-Threonine <=> Glycine + Acetaldehyde (R00751, EC 4.1.2.48). Catalysed by threonine aldolase: ltaE (SBA_ch1_08980).
- L-Threonine <=> 2-Oxobutanoate. L-Threonine <=> 2-Oxobutanoate + Ammonia (R00996, EC 4.3.1.19). Catalysed by threonine dehydratase: SBA_ch1_26730, SBA_ch1_32370, SBA_ch1_34270.
- (+)-Linalool <=> (6E)-8-Hydroxylinalool. (+)-Linalool + [Reduced NADPH---hemoprotein reductase] + Oxygen <=> (6E)-8-Hydroxylinalool + [Oxidized NADPH---hemoprotein reductase] + H2O (R09922, EC 1.14.14.84). Catalysed by linalool 8-monooxygenase: SBA_ch2_1840.
- (6E)-8-Hydroxylinalool <=> (6E)-8-Oxolinalool. (6E)-8-Hydroxylinalool + [Reduced NADPH---hemoprotein reductase] + Oxygen <=> (6E)-8-Oxolinalool + [Oxidized NADPH---hemoprotein reductase] + 2 H2O (R09924, EC 1.14.14.84). Catalysed by linalool 8-monooxygenase: SBA_ch2_1840.
- (-)-Linalool <=> (6E)-8-Hydroxylinalool. (-)-Linalool + [Reduced NADPH---hemoprotein reductase] + Oxygen <=> (6E)-8-Hydroxylinalool + [Oxidized NADPH---hemoprotein reductase] + H2O (R09923, EC 1.14.14.84). Catalysed by linalool 8-monooxygenase: SBA_ch2_1840.
- Links Echinenone and 3'-Hydroxyechinenone. Echinenone + 2 Reduced ferredoxin + H+ + Oxygen <=> 3'-Hydroxyechinenone + 2 Oxidized ferredoxin + H2O (R07561, EC 1.14.15.24). Catalysed by beta-carotene 3-hydroxylase: SBA_ch1_11100.
- Links 3'-Hydroxyechinenone and Adonixanthin. 3'-Hydroxyechinenone + 2 Reduced ferredoxin + H+ + Oxygen <=> Adonixanthin + 2 Oxidized ferredoxin + H2O (R07569, EC 1.14.15.24). Catalysed by beta-carotene 3-hydroxylase: SBA_ch1_11100.
- Echinenone <=> 3-Hydroxyechinenone. Echinenone + 2 Reduced ferredoxin + H+ + Oxygen <=> 3-Hydroxyechinenone + 2 Oxidized ferredoxin + H2O (R07562, EC 1.14.15.24). Catalysed by beta-carotene 3-hydroxylase: SBA_ch1_11100.
- 3-Hydroxyechinenone <=> Adonixanthin. 3-Hydroxyechinenone + 2 Reduced ferredoxin + H+ + Oxygen <=> Adonixanthin + 2 Oxidized ferredoxin + H2O (R07570, EC 1.14.15.24). Catalysed by beta-carotene 3-hydroxylase: SBA_ch1_11100.
- Penicillin <=> Penicilloic acid. Penicillin + H2O <=> Penicilloic acid (R06363, EC 3.5.2.6). Catalysed by beta-lactamase class A: SBA_ch1_00720, SBA_ch1_01800, SBA_ch1_29510.
- Fe-coproporphyrin III <=> Coproporphyrin III. Fe-coproporphyrin III + 2 H+ <=> Coproporphyrin III + Fe2+ (R11329, EC 4.99.1.9). Catalysed by protoporphyrin/coproporphyrin ferrochelatase: hemH.
- Aminofructose 6-phosphate <=> Iminoerythrose 4-phosphate. Aminofructose 6-phosphate + D-Ribose 5-phosphate <=> Iminoerythrose 4-phosphate + Sedoheptulose 7-phosphate (R06590, EC 2.2.1.1). Catalysed by transketolase: SBA_ch1_22630.
- AMP <=> ADP. ATP + AMP <=> 2 ADP (R00127, EC 2.7.4.3). Catalysed by adenylate kinase: adk (SBA_ch1_10690).
- IMP <=> 1-(5'-Phosphoribosyl)-5-formamido-4-imidazolecarboxamide. IMP + H2O <=> 1-(5'-Phosphoribosyl)-5-formamido-4-imidazolecarboxamide (R01127, EC 3.5.4.10). Catalysed by phosphoribosylaminoimidazolecarboxamide formyltransferase / IMP cyclohydrolase: purH (SBA_ch1_07190).
- IMP <=> Xanthosine 5'-phosphate. IMP + NAD+ + H2O <=> Xanthosine 5'-phosphate + NADH + H+ (R01130, EC 1.1.1.205). Catalysed by IMP dehydrogenase: guaB (SBA_ch1_15170).
- L-Asparagine <=> L-Aspartate. L-Asparagine + H2O <=> L-Aspartate + Ammonia (R00485, EC 3.5.1.1). Catalysed by L-asparaginase: aspG (SBA_ch1_35370).
- Sulfate <=> Adenylyl sulfate. ATP + Sulfate <=> Diphosphate + Adenylyl sulfate (R00529, EC 2.7.7.4). Catalysed by bifunctional enzyme CysN/CysC: SBA_ch2_1410; sulfate adenylyltransferase subunit 2: cysD (SBA_ch2_1400).
- L-Asparagine <=> L-Aspartate. ATP + L-Aspartate + L-Glutamine + H2O <=> AMP + Diphosphate + L-Asparagine + L-Glutamate (R00578, EC 6.3.5.4). Catalysed by asparagine synthase (glutamine-hydrolysing): SBA_ch1_32420.
- Ethanol <=> Acetaldehyde. Ethanol + NADP+ <=> Acetaldehyde + NADPH + H+ (R00746, EC 1.1.1.2). Catalysed by alcohol dehydrogenase (NADP+): yahK (SBA_ch1_26790).
- Ethanol <=> Acetaldehyde. Ethanol + NAD+ <=> Acetaldehyde + NADH + H+ (R00754, EC 1.1.1.1). Catalysed by S-(hydroxymethyl)glutathione dehydrogenase / alcohol dehydrogenase: SBA_ch1_21450, adhC (SBA_ch2_6720).
- 5-Phosphoribosylamine <=> 5-Phospho-alpha-D-ribose 1-diphosphate. 5-Phosphoribosylamine + Diphosphate + L-Glutamate <=> L-Glutamine + 5-Phospho-alpha-D-ribose 1-diphosphate + H2O (R01072, EC 2.4.2.14). Catalysed by amidophosphoribosyltransferase: purF (SBA_ch1_25270).
- L-Leucine <=> 4-Methyl-2-oxopentanoate. L-Leucine + H2O + NAD+ <=> 4-Methyl-2-oxopentanoate + Ammonia + NADH + H+ (R01088, EC 1.4.1.9). Catalysed by leucine dehydrogenase: ldh.
- L-Leucine <=> 4-Methyl-2-oxopentanoate. L-Leucine + 2-Oxoglutarate <=> 4-Methyl-2-oxopentanoate + L-Glutamate (R01090, EC 2.6.1.42). Catalysed by branched-chain amino acid aminotransferase: ilvE.
- Butanoyl-CoA <=> Crotonoyl-CoA. Butanoyl-CoA + FAD <=> FADH2 + Crotonoyl-CoA (R01175, EC 1.3.8.7). Catalysed by acyl-CoA dehydrogenase: SBA_ch1_18960, SBA_ch1_22200, SBA_ch2_0500, SBA_ch2_0750.
- alpha-D-Glucose <=> beta-D-Glucose (R01602, EC 5.1.3.3). Catalysed by aldose 1-epimerase: SBA_ch1_01330, SBA_ch1_20990.
- beta-D-Glucose <=> beta-D-Glucose 6-phosphate. ATP + beta-D-Glucose <=> ADP + beta-D-Glucose 6-phosphate (R01600, EC 2.7.1.2). Catalysed by glucokinase: glk.
- Apo-[acyl-carrier protein] <=> Acyl-carrier protein. CoA + Apo-[acyl-carrier protein] <=> Adenosine 3',5'-bisphosphate + Acyl-carrier protein (R01625, EC 2.7.8.7). Catalysed by holo-[acyl-carrier protein] synthase: acpS (SBA_ch1_03960).
- alpha-D-Glucose <=> alpha-D-Glucose 6-phosphate. ATP + alpha-D-Glucose <=> ADP + alpha-D-Glucose 6-phosphate (R01786, EC 2.7.1.2). Catalysed by glucokinase: glk.
- (S)-3-Hydroxybutanoyl-CoA <=> Acetoacetyl-CoA. (S)-3-Hydroxybutanoyl-CoA + NAD+ <=> Acetoacetyl-CoA + NADH + H+ (R01975, EC 1.1.1.35). Catalysed by 3-hydroxyacyl-CoA dehydrogenase / enoyl-CoA hydratase / 3-hydroxybutyryl-CoA epimerase: SBA_ch1_33150, SBA_ch2_0850.
- N-Acetylornithine <=> N-Acetyl-L-glutamate 5-semialdehyde. N-Acetylornithine + 2-Oxoglutarate <=> N-Acetyl-L-glutamate 5-semialdehyde + L-Glutamate (R02283, EC 2.6.1.11). Catalysed by acetylornithine/N-succinyldiaminopimelate aminotransferase: argD1 (SBA_ch1_12360).
- Prunasin <=> Mandelonitrile. Prunasin + H2O <=> Mandelonitrile + D-Glucose (R02558, EC 3.2.1.21). Catalysed by beta-glucosidase: SBA_ch1_00860, SBA_ch1_18730, SBA_ch1_21090, SBA_ch1_21100, SBA_ch1_35610, SBA_ch2_5750, SBA_ch2_8010; beta-glucosidase: SBA_ch1_34180, bgl.
- Prunasin <=> Amygdalin. Prunasin + D-Glucose <=> Amygdalin + H2O (R02985, EC 3.2.1.21). Catalysed by beta-glucosidase: SBA_ch1_00860, SBA_ch1_18730, SBA_ch1_21090, SBA_ch1_21100, SBA_ch1_35610, SBA_ch2_5750, SBA_ch2_8010; beta-glucosidase: SBA_ch1_34180, bgl.
- (S)-3-Hydroxybutanoyl-CoA <=> Crotonoyl-CoA. (S)-3-Hydroxybutanoyl-CoA <=> Crotonoyl-CoA + H2O (R03026, EC 4.2.1.17). Catalysed by enoyl-CoA hydratase: SBA_ch1_33070; 3-hydroxyacyl-CoA dehydrogenase / enoyl-CoA hydratase / 3-hydroxybutyryl-CoA epimerase: SBA_ch1_33150, SBA_ch2_0850.
- (S)-2-Methylbutanoyl-CoA <=> 2-Methylbut-2-enoyl-CoA. (S)-2-Methylbutanoyl-CoA + Acceptor <=> 2-Methylbut-2-enoyl-CoA + Reduced acceptor (R03172, EC 1.3.8.7). Catalysed by acyl-CoA dehydrogenase: SBA_ch1_18960, SBA_ch1_22200, SBA_ch2_0500, SBA_ch2_0750.
- Links (S)-2-Methylbutanoyl-CoA and CoA. (S)-2-Methylbutanoyl-CoA + Enzyme N6-(dihydrolipoyl)lysine <=> CoA + [Dihydrolipoyllysine-residue (2-methylpropanoyl)transferase] S-(2-methylbutanoyl)dihydrolipoyllysine (R03174, EC 2.3.1.168). Catalysed by 2-oxoisovalerate dehydrogenase E2 component (dihydrolipoyl transacylase): bkdB (SBA_ch1_22550).
- (S,S)-Butane-2,3-diol <=> (S)-Acetoin. (S,S)-Butane-2,3-diol + NAD+ <=> (S)-Acetoin + NADH + H+ (R03707, EC 1.1.1.76). Catalysed by meso-butanediol dehydrogenase / (S,S)-butanediol dehydrogenase / diacetyl reductase: SBA_ch1_21680.
- 5-Phosphoribosylamine <=> 5'-Phosphoribosylglycinamide. ATP + 5-Phosphoribosylamine + Glycine <=> ADP + Orthophosphate + 5'-Phosphoribosylglycinamide (R04144, EC 6.3.4.13). Catalysed by phosphoribosylamine---glycine ligase: purD (SBA_ch1_06400).
- 5'-Phosphoribosylglycinamide <=> 5'-Phosphoribosyl-N-formylglycinamide. 10-Formyltetrahydrofolate + 5'-Phosphoribosylglycinamide <=> Tetrahydrofolate + 5'-Phosphoribosyl-N-formylglycinamide (R04325, EC 2.1.2.2). Catalysed by phosphoribosylglycinamide formyltransferase 1: SBA_ch1_00680.
- 5'-Phosphoribosyl-N-formylglycinamide <=> 2-(Formamido)-N1-(5'-phosphoribosyl)acetamidine. ATP + 5'-Phosphoribosyl-N-formylglycinamide + L-Glutamine + H2O <=> ADP + Orthophosphate + 2-(Formamido)-N1-(5'-phosphoribosyl)acetamidine + L-Glutamate (R04463, EC 6.3.5.3). Catalysed by phosphoribosylformylglycinamidine synthase subunit PurS: purS (SBA_ch1_26550); phosphoribosylformylglycinamidine synthase subunit PurQ / glutaminase: purQ; phosphoribosylformylglycinamidine synthase subunit PurL: purL (SBA_ch1_17340).
- 2-(Formamido)-N1-(5'-phosphoribosyl)acetamidine <=> Aminoimidazole ribotide. ATP + 2-(Formamido)-N1-(5'-phosphoribosyl)acetamidine <=> ADP + Orthophosphate + Aminoimidazole ribotide (R04208, EC 6.3.3.1). Catalysed by phosphoribosylformylglycinamidine cyclo-ligase: purM (SBA_ch1_00670).
- Aminoimidazole ribotide <=> 5-Carboxyamino-1-(5-phospho-D-ribosyl)imidazole. ATP + Aminoimidazole ribotide + HCO3- <=> ADP + Orthophosphate + 5-Carboxyamino-1-(5-phospho-D-ribosyl)imidazole (R07404, EC 6.3.4.18). Catalysed by 5-(carboxyamino)imidazole ribonucleotide synthase: purK (SBA_ch1_18350).
- 5-Carboxyamino-1-(5-phospho-D-ribosyl)imidazole <=> 1-(5-Phospho-D-ribosyl)-5-amino-4-imidazolecarboxylate (R07405, EC 5.4.99.18). Catalysed by 5-(carboxyamino)imidazole ribonucleotide mutase: purE (SBA_ch1_18340).
- 1-(5-Phospho-D-ribosyl)-5-amino-4-imidazolecarboxylate <=> 1-(5'-Phosphoribosyl)-5-amino-4-(N-succinocarboxamide)-imidazole. ATP + 1-(5-Phospho-D-ribosyl)-5-amino-4-imidazolecarboxylate + L-Aspartate <=> ADP + Orthophosphate + 1-(5'-Phosphoribosyl)-5-amino-4-(N-succinocarboxamide)-imidazole (R04591, EC 6.3.2.6). Catalysed by phosphoribosylaminoimidazole-succinocarboxamide synthase: purC (SBA_ch1_26520).
- 1-(5'-Phosphoribosyl)-5-amino-4-(N-succinocarboxamide)-imidazole <=> 1-(5'-Phosphoribosyl)-5-amino-4-imidazolecarboxamide. 1-(5'-Phosphoribosyl)-5-amino-4-(N-succinocarboxamide)-imidazole <=> Fumarate + 1-(5'-Phosphoribosyl)-5-amino-4-imidazolecarboxamide (R04559, EC 4.3.2.2). Catalysed by adenylosuccinate lyase: SBA_ch1_21060.
- 1-(5'-Phosphoribosyl)-5-amino-4-imidazolecarboxamide <=> 1-(5'-Phosphoribosyl)-5-formamido-4-imidazolecarboxamide. 10-Formyltetrahydrofolate + 1-(5'-Phosphoribosyl)-5-amino-4-imidazolecarboxamide <=> Tetrahydrofolate + 1-(5'-Phosphoribosyl)-5-formamido-4-imidazolecarboxamide (R04560, EC 2.1.2.3). Catalysed by phosphoribosylaminoimidazolecarboxamide formyltransferase / IMP cyclohydrolase: purH.
- (2S,3S)-3-Hydroxy-2-methylbutanoyl-CoA <=> 2-Methylacetoacetyl-CoA. (2S,3S)-3-Hydroxy-2-methylbutanoyl-CoA + NAD+ <=> 2-Methylacetoacetyl-CoA + NADH + H+ (R04203, EC 1.1.1.35). Catalysed by 3-hydroxyacyl-CoA dehydrogenase / enoyl-CoA hydratase / 3-hydroxybutyryl-CoA epimerase: SBA_ch1_33150, SBA_ch2_0850.
- (2S,3S)-3-Hydroxy-2-methylbutanoyl-CoA <=> 2-Methylbut-2-enoyl-CoA. (2S,3S)-3-Hydroxy-2-methylbutanoyl-CoA <=> 2-Methylbut-2-enoyl-CoA + H2O (R04204, EC 4.2.1.17). Catalysed by enoyl-CoA hydratase: SBA_ch1_33070; 3-hydroxyacyl-CoA dehydrogenase / enoyl-CoA hydratase / 3-hydroxybutyryl-CoA epimerase: SBA_ch1_33150, SBA_ch2_0850.
- 2-Octaprenyl-6-methoxy-1,4-benzoquinone <=> 2-Octaprenyl-3-methyl-6-methoxy-1,4-benzoquinone. 2-Octaprenyl-6-methoxy-1,4-benzoquinone + S-Adenosyl-L-methionine <=> 2-Octaprenyl-3-methyl-6-methoxy-1,4-benzoquinone + S-Adenosyl-L-homocysteine (R04990). Catalysed by demethylmenaquinone methyltransferase / 2-methoxy-6-polyprenyl-1,4-benzoquinol methylase: ubiE.
- Ethanol <=> Acetaldehyde. Ethanol + 2 Ferricytochrome c <=> 2 Ferrocytochrome c + Acetaldehyde + 2 H+ (R05198, EC 1.1.2.8). Catalysed by alcohol dehydrogenase (cytochrome c): SBA_ch1_04740.
- 2-Octaprenyl-3-methyl-5-hydroxy-6-methoxy-1,4-benzoquinone <=> Ubiquinone-8. 2-Octaprenyl-3-methyl-5-hydroxy-6-methoxy-1,4-benzoquinone + S-Adenosyl-L-methionine <=> Ubiquinone-8 + S-Adenosyl-L-homocysteine (R05614, EC 2.1.1.64). Catalysed by 2-polyprenyl-6-hydroxyphenyl methylase / 3-demethylubiquinone-9 3-methyltransferase: ubiG.
- Lathosterol <=> 7-Dehydrocholesterol. Lathosterol + 2 Ferrocytochrome b5 + Oxygen + 2 H+ <=> 7-Dehydrocholesterol + 2 Ferricytochrome b5 + 2 H2O (R07215, EC 1.14.19.20). Catalysed by Delta7-sterol 5-desaturase: SBA_ch1_00490.
- meso-2,3-Butanediol <=> (R)-Acetoin. meso-2,3-Butanediol + NAD+ <=> (R)-Acetoin + NADH + H+ (R10505, EC 1.1.1.-). Catalysed by meso-butanediol dehydrogenase / (S,S)-butanediol dehydrogenase / diacetyl reductase: SBA_ch1_21680.
- UDP-glucose <=> D-Glucose 1-phosphate. UTP + D-Glucose 1-phosphate <=> Diphosphate + UDP-glucose (R00289, EC 2.7.7.9). Catalysed by UTP--glucose-1-phosphate uridylyltransferase: galU (SBA_ch1_07290).
- UDP-glucose <=> Amylose. UDP-glucose + Amylose <=> UDP + Amylose (R00292, EC 2.4.1.11). Catalysed by glycogen synthase: SBA_ch1_02860.
- D-Fructose <=> D-Fructose 6-phosphate. ATP + D-Fructose <=> ADP + D-Fructose 6-phosphate (R00760, EC 2.7.1.4). Catalysed by fructokinase: SBA_ch1_19130, SBA_ch2_3330.
- Sucrose <=> D-Fructose. Sucrose + H2O <=> D-Fructose + D-Glucose (R00801, EC 3.2.1.20). Catalysed by alpha-glucosidase: SBA_ch2_2520, aglA (SBA_ch2_2530).
- UDP-glucose <=> alpha,alpha'-Trehalose 6-phosphate. UDP-glucose + alpha-D-Glucose 6-phosphate <=> UDP + alpha,alpha'-Trehalose 6-phosphate (R02737, EC 2.4.1.15). Catalysed by trehalose 6-phosphate synthase: otsA (SBA_ch1_26500).
- alpha,alpha'-Trehalose 6-phosphate <=> alpha,alpha-Trehalose. alpha,alpha'-Trehalose 6-phosphate + H2O <=> alpha,alpha-Trehalose + Orthophosphate (R02778, EC 3.1.3.12). Catalysed by trehalose 6-phosphate phosphatase: otsB (SBA_ch1_26480).
- (S)-3-Methyl-2-oxopentanoic acid + Enzyme N6-(lipoyl)lysine <=> [Dihydrolipoyllysine-residue (2-methylpropanoyl)transferase] S-(2-methylbutanoyl)dihydrolipoyllysine + CO2 (R04225, EC 1.2.4.4). Catalysed by 2-oxoisovalerate dehydrogenase E1 component subunit alpha: bkdA1 (SBA_ch1_22530); 2-oxoisovalerate dehydrogenase E1 component subunit beta: bkdA2 (SBA_ch1_22540).
- Prephytoene diphosphate <=> all-trans-Phytoene + Diphosphate (R07270, EC 2.5.1.32). Catalysed by 15-cis-phytoene synthase: SBA_ch1_01660.
- Episterol + 2 Ferrocytochrome b5 + Oxygen + 2 H+ <=> 5,7,24(28)-Ergostatrienol + 2 Ferricytochrome b5 + 2 H2O (R07505). Catalysed by Delta7-sterol 5-desaturase: SBA_ch1_00490.
- Enzyme N6-(dihydrolipoyl)lysine + NAD+ <=> Enzyme N6-(lipoyl)lysine + NADH + H+ (R07618, EC 1.8.1.4). Catalysed by dihydrolipoyl dehydrogenase: SBA_ch1_26220, SBA_ch1_33690.

Other genes on the map
- SBA_ch1_25430: pyruvate, phosphate dikinase [K01006; EC 2.7.9.1]
- plsX (SBA_ch1_07960): phosphate acyltransferase [K03621; EC 2.3.1.274]
- SBA_ch1_29680: N-carbamoylputrescine amidase [K12251; EC 3.5.1.53]

Modules complete in this genome
- Valine/isoleucine biosynthesis, pyruvate => valine / 2-oxobutanoate => isoleucine (M00019)
- Cysteine biosynthesis, serine => cysteine (M00021)
- Shikimate pathway, phosphoenolpyruvate + erythrose-4P => chorismate (M00022)
- Tryptophan biosynthesis, chorismate => tryptophan (M00023)
- Histidine biosynthesis, PRPP => histidine (M00026)
- Glyoxylate cycle (M00012)
- Threonine biosynthesis, aspartate => homoserine => threonine (M00018)
- Lycopene biosynthesis, geranylgeranyl-PP => lycopene (M00097)
- Leucine biosynthesis, 2-oxoisovalerate => 2-oxoisocaproate (M00432)
- dTDP-L-Rha biosynthesis, Glc-1P => dTDP-L-Rha (M00793)
- Zeaxanthin biosynthesis, lycopene => beta-carotene => zeaxanthin (M01045)

Related pathways
- Glycolysis / Gluconeogenesis; Citrate cycle (TCA cycle); Pentose phosphate pathway; Ascorbate and aldarate metabolism; Mycolic acid biosynthesis; Steroid biosynthesis; Ubiquinone and other terpenoid-quinone biosynthesis; Arginine biosynthesis; Purine metabolism; Alanine, aspartate and glutamate metabolism; Glycine, serine and threonine metabolism; Monobactam biosynthesis; Cysteine and methionine metabolism; Valine, leucine and isoleucine degradation; Valine, leucine and isoleucine biosynthesis; Lysine biosynthesis; Carbapenem biosynthesis; Histidine metabolism; Tryptophan metabolism; Phenylalanine, tyrosine and tryptophan biosynthesis; Novobiocin biosynthesis; Phenazine biosynthesis; Cyanoamino acid metabolism; Starch and sucrose metabolism; Streptomycin biosynthesis; Polyketide sugar unit biosynthesis; Acarbose and validamycin biosynthesis; Glycerophospholipid metabolism; alpha-Linolenic acid metabolism; Glyoxylate and dicarboxylate metabolism; Butanoate metabolism; Riboflavin metabolism; Pantothenate and CoA biosynthesis; Porphyrin metabolism; Terpenoid backbone biosynthesis; Carotenoid biosynthesis; Biosynthesis of various alkaloids; Biosynthesis of various plant secondary metabolites
